AGORA2 Salmonella enterica subsp enterica serovar Enteritidis str 2010 1237: Glycine, serine, alanine, and threonine metabolism
Organism: Salmonella enterica subsp enterica serovar Enteritidis str 2010 1237
18 reactions and 24 genes.

- L-aspartate + ATP → 4-Phospho-L-aspartate + ADP in the cytosol. aspartate kinase, irreversible, encoded by 1179780.3.1333.peg or 1179780.3.3322.peg or 1179780.3.948.peg.
- L-Aspartate 4-semialdehyde + Nicotinamide adenine dinucleotide phosphate + hydrogenphosphate ⇌ 4-Phospho-L-aspartate + proton + Nicotinamide adenine dinucleotide phosphate - reduced in the cytosol. aspartate-semialdehyde dehydrogenase (EC 1.2.1.11), encoded by 1179780.3.1889_2.peg. MetaNetX MNXR832.
- Choline sulfate + Water → Choline + proton + sulfate in the cytosol. Choline sulfate sulfohydrolase (EC 3.1.6.6), encoded by YOU_RS0114655. MetaNetX MNXR1156.
- L-homoserine + Nicotinamide adenine dinucleotide ⇌ L-Aspartate 4-semialdehyde + proton + Nicotinamide adenine dinucleotide - reduced in the cytosol. homoserine dehydrogenase (NADH) (EC 1.1.1.3), encoded by 1179780.3.3322_1.peg or 1179780.3.948_1.peg. MetaNetX MNXR3044.
- L-homoserine + Nicotinamide adenine dinucleotide phosphate ⇌ L-Aspartate 4-semialdehyde + proton + Nicotinamide adenine dinucleotide phosphate - reduced in the cytosol. homoserine dehydrogenase (NADPH) (EC 1.1.1.3), encoded by 1179780.3.3322.peg or 1179780.3.948.peg. MetaNetX MNXR3045.
- ATP + L-homoserine → ADP + proton + O-phosphonato-L-homoserine(2-) in the cytosol. homoserine kinase (EC 2.7.1.39), encoded by 1179780.3.947_6.peg. Rhea 13988; KEGG R01771; MetaNetX MNXR100737.
- Water + O-phosphonato-L-homoserine(2-) → hydrogenphosphate + L-threonine in the cytosol. Threonine Synthase (EC 4.2.3.1), encoded by 1179780.3.946.peg. KEGG R01466; MetaNetX MNXR104846.
- L-threonine → Acetaldehyde + Glycine in the cytosol. Threonine aldolase, encoded by 1179780.3.2222.peg.
- Glycine + proton + Lipoylprotein → S-Aminomethyldihydrolipoylprotein + Carbon dioxide in the cytosol. glycine-cleavage complex (EC 1.4.4.2), encoded by YOU_RS0108045. MetaNetX MNXR55549.
- S-Aminomethyldihydrolipoylprotein + 5,6,7,8-Tetrahydrofolate → Dihydrolipolprotein + 5,10-Methylenetetrahydrofolate + Ammonium in the cytosol. glycine cleavage complex (EC 2.1.2.10), encoded by YOU_RS0108050 and YOU_RS0108055. MetaNetX MNXR82977.
- Dihydrolipolprotein + Nicotinamide adenine dinucleotide → proton + Lipoylprotein + Nicotinamide adenine dinucleotide - reduced in the cytosol. glycine-cleavage complex (EC 1.8.1.4), encoded by (YOU_RS0108045 and YOU_RS0108050) or (YOU_RS0108050 and unknown genes. MetaNetX MNXR2572.
- L-serine + 5,6,7,8-Tetrahydrofolate ⇌ Glycine + Water + 5,10-Methylenetetrahydrofolate in the cytosol. Glycine Hydroxymethyltransferase, Reversible (EC 2.1.2.1), encoded by 1179780.3.3317.peg or 1179780.3.3620.peg. Rhea 15484; KEGG R00945; MetaNetX MNXR100142.
- Acetyl-CoA + Glycine → L-2-amino-3-oxobutanoic acid + Coenzyme A in the cytosol. glycine C-acetyltransferase irreversible, encoded by 1179780.3.2075_4.peg.
- Nicotinamide adenine dinucleotide + L-threonine → L-2-amino-3-oxobutanoic acid + proton + Nicotinamide adenine dinucleotide - reduced in the cytosol. L-threonine dehydrogenase (EC 1.1.1.103), encoded by 1179780.3.2074.peg. MetaNetX MNXR69968.
- L-threonine → 2-Oxobutanoate + Ammonium in the cytosol. L-Threonine Deaminase (EC 4.3.1.19), encoded by 1179780.3.3143_2.peg or 1179780.3.4153_3.peg. KEGG R00996; MetaNetX MNXR104714.
- 3-phosphonatooxypyruvate(3-) + L-glutamate → 2-Oxoglutarate + O-Phospho-L-serine in the cytosol. Phosphoserine Transaminase (EC 2.6.1.52), encoded by 1179780.3.2261_2.peg. Rhea 14332; KEGG R04173; MetaNetX MNXR103225.
- Water + O-Phospho-L-serine → hydrogenphosphate + L-serine in the cytosol. Phosphoserine Phosphatase (L-Serine) (EC 3.1.3.3), encoded by 1179780.3.2871_4.peg or 1179780.3.970_4.peg or 1179780.3.971_4.peg. Rhea 21211; KEGG R00582; MetaNetX MNXR103260.
- D-serine → Ammonium + Pyruvate in the cytosol. d_Serine deaminase (EC 4.3.1.18), encoded by YOU_RS0119770. MetaNetX MNXR84189.

Genes: 1179780.3.1889_2.peg, 1179780.3.1333.peg, 1179780.3.3322.peg, 1179780.3.948.peg, YOU_RS0114655, YOU_RS0108045, YOU_RS0108050, YOU_RS0108055, 1179780.3.3317.peg, 1179780.3.3620.peg, 1179780.3.2075_4.peg, 1179780.3.3322_1.peg, 1179780.3.948_1.peg, 1179780.3.947_6.peg, 1179780.3.2261_2.peg, 1179780.3.2871_4.peg, 1179780.3.970_4.peg, 1179780.3.971_4.peg, YOU_RS0119770, 1179780.3.2222.peg, 1179780.3.2074.peg, 1179780.3.3143_2.peg, 1179780.3.4153_3.peg, 1179780.3.946.peg